Riboflavin metabolism in an organism or community that the file does not name
Subsystem of Prevotella_35 (cgj-tang/MAMBO_MCMC_run), a genome-scale metabolic model of an organism or community that the file does not name. It holds 7 reactions and 4 genes.
The model file names no subsystems; reactions are grouped by the subsystem or pathway that their identifiers have in BiGG, VMH, KEGG or MetaCyc, so a group may be only a fragment of its pathway.

1. 5-amino-6-(5-phosphoribitylamino)uracil:NADP+ 1'-oxidoreductase, EC 1.1.1.193
   NADP + 5-Amino-6--5-phosphoribitylaminouracil ⇌ NADPH + H+ + 5-Amino-6--5-phosphoribosylaminouracil  (cytosol_0)
   Genes: kb|g.2638.peg.1265

2. ATP:riboflavin 5'-phosphotransferase, EC 2.7.1.26
   ATP + Riboflavin ⇌ ADP + FMN  (cytosol_0)
   Genes: (kb|g.2638.peg.575) and (kb|g.2638.peg.575)

3. ATP:FMN adenylyltransferase, EC 2.7.7.2
   ATP + FMN → PPi + FAD  (cytosol_0)
   Genes: (kb|g.2638.peg.575) and (kb|g.2638.peg.575)

4. GTP 7,8-8,9-dihydrolase (pyrophosphate-forming), EC 3.5.4.25
   3 H2O + GTP → PPi + Formate + H+ + 2,5-Diamino-6-(5'-phosphoribosylamino)-4-pyrimidineone  (cytosol_0)
   Genes: kb|g.2638.peg.816

5. 2,5-Diamino-6-hydroxy-4-(5-phosphoribosylamino)-pyrimidine, EC 3.5.4.26
   H2O + H+ + 2,5-Diamino-6-(5'-phosphoribosylamino)-4-pyrimidineone → NH3 + 5-Amino-6--5-phosphoribosylaminouracil  (cytosol_0)
   Genes: (kb|g.2638.peg.1265) and (kb|g.2638.peg.1265)

6. 3,4-Dihydroxy-2-butanone 4-phosphate synthase, EC 4.1.99.12
   D-Ribulose5-phosphate → Formate + H+ + 3-4-dihydroxy-2-butanone4-phosphate  (cytosol_0)
   Genes: (kb|g.2638.peg.816) and (kb|g.2638.peg.816)

7. 6,7-Dimethyl-8-(1-D-ribityl)lumazine:6,7-dimethyl-8-(1-D-ribityl), EC 2.5.1.78
   4--1-D-Ribitylamino-5-aminouracil + 3-4-dihydroxy-2-butanone4-phosphate ⇌ 2 H2O + Phosphate + H+ + 6-7-Dimethyl-8--1-D-ribityllumazine  (cytosol_0)
   Genes: kb|g.2638.peg.2477

Genes: kb|g.2638.peg.1265, kb|g.2638.peg.575, kb|g.2638.peg.816, kb|g.2638.peg.2477